One subsystem of AGORA2 Bacillus cereus AH1134, a genome-scale metabolic model of Bacillus cereus AH1134, version 2.01: 25 reactions and 15 genes.

1. Chorismate pyruvate lyase, EC 4.1.3.40
   chorismate → 4-hydroxybenzoate + Pyruvate  (cytosol)

2. Hydroxybenzoate octaprenyltransferase, EC 2.5.1.39
   4-hydroxybenzoate + all-trans-Octaprenyl diphosphate → 3-Octaprenyl-4-hydroxybenzoate + Diphosphate  (cytosol)

3. Octaprenyl-hydroxybenzoate decarboxylase, EC 4.1.1.-
   3-Octaprenyl-4-hydroxybenzoate + proton → 2-Octaprenylphenol + Carbon dioxide  (cytosol)

4. 2-Octaprenylphenol hydroxylase (anaerobic)
   2-Octaprenylphenol + 2 ATP + 3 Water + Nicotinamide adenine dinucleotide → 2-Octaprenyl-6-hydroxyphenol + 2 ADP + 3 proton + Nicotinamide adenine dinucleotide - reduced + 2 hydrogenphosphate  (cytosol)

5. 2-octaprenyl-6-hydroxyphenol methylase, EC 2.1.1.222, 2.1.1.64
   2-Octaprenyl-6-hydroxyphenol + S-Adenosyl-L-methionine → 2-Octaprenyl-6-methoxyphenol + S-Adenosyl-L-homocysteine + proton  (cytosol)
   Genes: BCAH1134_RS04520 or WP_000444386.1

6. 2-octaprenyl-6-methoxyphenol hydroxylase (anaerobic), EC 1.14.13.-
   2-Octaprenyl-6-methoxyphenol + 2 ATP + 3 Water + Nicotinamide adenine dinucleotide → 2-Octaprenyl-6-methoxy-1,4-benzoquinol + 2 ADP + 3 proton + Nicotinamide adenine dinucleotide - reduced + 2 hydrogenphosphate  (cytosol)

7. 2-Octaprenyl-6-methoxy-benzoquinol methylase, EC 2.1.1.201
   2-Octaprenyl-6-methoxy-1,4-benzoquinol + S-Adenosyl-L-methionine → 2-Octaprenyl-3-methyl-6-methoxy- 1,4-benzoquinol + S-Adenosyl-L-homocysteine + proton  (cytosol)

8. 2-Octaprenyl-3-methyl-6-methoxy-1,4-benzoquinol hydroxylase (anaerobic), EC 1.14.13.-
   2-Octaprenyl-3-methyl-6-methoxy- 1,4-benzoquinol + 2 ATP + 3 Water + Nicotinamide adenine dinucleotide → 2-Octaprenyl-3-methyl-5-hydroxy-6-methoxy-1,4-benzoquinol + 2 ADP + 3 proton + Nicotinamide adenine dinucleotide - reduced + 2 hydrogenphosphate  (cytosol)

9. 3-Dimethylubiquinonol 3-methyltransferase, EC 2.1.1.64
   2-Octaprenyl-3-methyl-5-hydroxy-6-methoxy-1,4-benzoquinol + S-Adenosyl-L-methionine → S-Adenosyl-L-homocysteine + proton + Ubiquinol-8  (cytosol)

10. S-adenosylmethione,2-demthylmenaquinone methyltransferase (menaquinone 7)
   S-Adenosyl-L-homocysteine + Menaquinol 7 + Nicotinamide adenine dinucleotide phosphate → 2-Demethylmenaquinone 7 + S-Adenosyl-L-methionine + Nicotinamide adenine dinucleotide phosphate - reduced  (cytosol)

11. 1,4-dihydroxy-2-naphthoate polyprenyltransferase, EC 2.5.1.74
   2-Demethylmenaquinone 7 + Carbon dioxide + Nicotinamide adenine dinucleotide - reduced + Diphosphate → 1,4-Dihydroxy-2-naphthoate + all-trans-Heptaprenyl diphosphate + Nicotinamide adenine dinucleotide  (cytosol)

12. 1,4-dihydroxy-2-naphthoate octaprenyltransferase
   1,4-Dihydroxy-2-naphthoate + all-trans-Octaprenyl diphosphate → 2-Demethylmenaquinone 8 + Carbon dioxide + proton + Diphosphate  (cytosol)
   Genes: 405533.4.2502.peg

13. S-adenosylmethione:2-demthylmenaquinone methyltransferase (menaquinone 8)
   2-Demethylmenaquinone 8 + S-Adenosyl-L-methionine → S-Adenosyl-L-homocysteine + proton + Menaquinone 8  (cytosol)
   Genes: BCAH1134_RS01505

14. 2-heptaprenyl-1,4-naphthoquinone methyltransferase (EC 2.1.1.163), EC 2.1.1.-
   S-Adenosyl-L-methionine + Demethylphylloquinone ⇌ S-Adenosyl-L-homocysteine + proton + phylloquinone  (cytosol)
   Genes: BCAH1134_RS01505 or (BCAH1134_RS04520 or WP_000444386.1)

15. 1,4-dihydroxy-2-naphthoate octaprenyltransferase, EC 2.5.1.74
   1,4-Dihydroxy-2-naphthoate + proton + all-trans-Octaprenyl diphosphate → 2-Demethylmenaquinol 8 + Carbon dioxide + Diphosphate  (cytosol)

16. S-adenosylmethione:2-demthylmenaquinole methyltransferase (menaquinone 8), EC 2.1.1.163
   2-Demethylmenaquinol 8 + S-Adenosyl-L-methionine → S-Adenosyl-L-homocysteine + proton + Menaquinol 8  (cytosol)

17. 2 succinyl 6 hydroxy 2 4 cyclohexadiene 1 carboxylate synthase, EC 4.2.99.20, 2.2.1.9
   2-Oxoglutarate + proton + Isochorismate ⇌ 2-Succinyl-6-hydroxy-2,4-cyclohexadiene-1-carboxylate + Carbon dioxide + Pyruvate  (cytosol)

18. O-succinylbenzoate-CoA synthase, EC 4.2.1.-
   2-Succinyl-6-hydroxy-2,4-cyclohexadiene-1-carboxylate → Water + o-Succinylbenzoate  (cytosol)
   Genes: 405533.4.2492.peg

19. o-succinylbenzoate-CoA ligase, EC 6.2.1.26
   ATP + Coenzyme A + o-Succinylbenzoate → AMP + Diphosphate + O-Succinylbenzoyl-CoA  (cytosol)
   Genes: 405533.4.2497.peg

20. 1,4-dihydroxy-2-naphthoyl-CoA synthase
   proton + O-Succinylbenzoyl-CoA → 1,4-Dihydroxy-2-naphthoyl-CoA + Water  (cytosol)
   Genes: BCAH1134_RS12505 or (BCAH1134_RS20205 or WP_000775433.1)

21. 1,4-dihydroxy-2-naphthoyl-CoA hydrolase
   1,4-Dihydroxy-2-naphthoyl-CoA + Water → Coenzyme A + 1,4-Dihydroxy-2-naphthoate + proton  (cytosol)
   Genes: 405533.4.2536.peg

22. naphthoate synthase, EC 4.1.3.36
   O-Succinylbenzoyl-CoA → Coenzyme A + 1,4-Dihydroxy-2-naphthoate  (cytosol)
   Genes: 405533.4.2498.peg

23. isochorismate synthase, EC 5.4.99.6
   chorismate ⇌ Isochorismate  (cytosol)
   Genes: 405533.4.2501.peg or 405533.4.4270.peg

24. 2-succinyl-5-enolpyruvyl-6-hydroxy-3-cyclohexene-1-carboxylic-acid synthase, EC 2.2.1.9
   2-Oxoglutarate + proton + Isochorismate → 2-Succinyl-5-enolpyruvyl-6-hydroxy-3-cyclohexene-1-carboxylate + Carbon dioxide  (cytosol)
   Genes: 405533.4.2500.peg

25. 2-succinyl-6-hydroxy-2,4-cyclohexadiene-1-carboxylate synthase, EC 4.2.99.20
   2-Succinyl-5-enolpyruvyl-6-hydroxy-3-cyclohexene-1-carboxylate → 2-Succinyl-6-hydroxy-2,4-cyclohexadiene-1-carboxylate + Pyruvate  (cytosol)
   Genes: 405533.4.2499.peg

Subsystem: Ubiquinone and other terpenoid-quinone biosynthesis